Purine metabolism - Paraburkholderia sp. PGU19
KEGG pathway papg00230
Organism: Paraburkholderia sp. PGU19 (Prokaryotes > Bacteria > Betaproteobacteria > Burkholderiales)
Derived from the reference map by orthology, which does not show that the pathway is active here.
Only part of this genome's gene assignments is listed here.
Class: Metabolism > Nucleotide metabolism

## Guanine ribonucleotide degradation, GMP => Urate (module M00959, partly present)
(1) GMP => Guanosine. GMP + H2O <=> Guanosine + Orthophosphate (R01227, EC 3.1.3.5). Catalysed by 5'/3'-nucleotidase: surE_1 (PPGU19_018850).
(2) Guanosine <=> Guanine. Reaction R02147.
(3) Guanine => Xanthine. Guanine + H2O <=> Xanthine + Ammonia (R01676, EC 3.5.4.3). Catalysed by guanine deaminase: guaD_1 (PPGU19_008550).
(4) Xanthine => Urate. Reaction R02103 or R02107.

## Further reactions
  5-Phospho-alpha-D-ribose 1-diphosphate + L-Glutamine => 5-Phosphoribosylamine. 5-Phosphoribosylamine + Diphosphate + L-Glutamate <=> L-Glutamine + 5-Phospho-alpha-D-ribose 1-diphosphate + H2O (R01072, EC 2.4.2.14). Catalysed by amidophosphoribosyltransferase: purF (PPGU19_056250).
  5'-Phosphoribosylglycinamide => 5'-Phosphoribosyl-N-formylglycinamide. 10-Formyltetrahydrofolate + 5'-Phosphoribosylglycinamide <=> Tetrahydrofolate + 5'-Phosphoribosyl-N-formylglycinamide (R04325, EC 2.1.2.2). Catalysed by phosphoribosylglycinamide formyltransferase 1: purN (PPGU19_007110).
  2-(Formamido)-N1-(5'-phosphoribosyl)acetamidine => Aminoimidazole ribotide. ATP + 2-(Formamido)-N1-(5'-phosphoribosyl)acetamidine <=> ADP + Orthophosphate + Aminoimidazole ribotide (R04208, EC 6.3.3.1). Catalysed by phosphoribosylformylglycinamidine cyclo-ligase: purM (PPGU19_028590).
  1-(5'-Phosphoribosyl)-5-amino-4-imidazolecarboxamide => 1-(5'-Phosphoribosyl)-5-formamido-4-imidazolecarboxamide. 10-Formyltetrahydrofolate + 1-(5'-Phosphoribosyl)-5-amino-4-imidazolecarboxamide <=> Tetrahydrofolate + 1-(5'-Phosphoribosyl)-5-formamido-4-imidazolecarboxamide (R04560, EC 2.1.2.3). Catalysed by phosphoribosylaminoimidazolecarboxamide formyltransferase / IMP cyclohydrolase: purH (PPGU19_029270).
  1-(5'-Phosphoribosyl)-5-formamido-4-imidazolecarboxamide <=> IMP. IMP + H2O <=> 1-(5'-Phosphoribosyl)-5-formamido-4-imidazolecarboxamide (R01127, EC 3.5.4.10). Catalysed by phosphoribosylaminoimidazolecarboxamide formyltransferase / IMP cyclohydrolase: purH.
  IMP => Inosine. IMP + H2O <=> Inosine + Orthophosphate (R01126, EC 3.1.3.5). Catalysed by 5'/3'-nucleotidase: surE_1.
  AMP => Adenosine. AMP + H2O <=> Adenosine + Orthophosphate (R00183, EC 3.1.3.5). Catalysed by 5'/3'-nucleotidase: surE_1.
  Allantoate <=> Urea. Allantoate + H2O <=> (S)-Ureidoglycolate + Urea (R02422, EC 3.5.3.4). Catalysed by allantoicase: alc1 (PPGU19_015550), alc2 (PPGU19_029670).
  IMP => N6-(1,2-Dicarboxyethyl)-AMP. GTP + IMP + L-Aspartate <=> GDP + Orthophosphate + N6-(1,2-Dicarboxyethyl)-AMP (R01135, EC 6.3.4.4). Catalysed by adenylosuccinate synthase: purA (PPGU19_013780).
  D-Ribose 5-phosphate => 5-Phospho-alpha-D-ribose 1-diphosphate. ATP + D-Ribose 5-phosphate <=> AMP + 5-Phospho-alpha-D-ribose 1-diphosphate (R01049, EC 2.7.6.1). Catalysed by ribose-phosphate pyrophosphokinase: prs (PPGU19_003290).
  1-(5'-Phosphoribosyl)-5-amino-4-imidazolecarboxamide <=> 5-Amino-4-imidazolecarboxyamide. 1-(5'-Phosphoribosyl)-5-amino-4-imidazolecarboxamide + Diphosphate <=> 5-Amino-4-imidazolecarboxyamide + 5-Phospho-alpha-D-ribose 1-diphosphate (R04378, EC 2.4.2.7). Catalysed by adenine phosphoribosyltransferase: apt (PPGU19_003470).
  Adenine => Hypoxanthine. Adenine + H2O <=> Hypoxanthine + Ammonia (R01244, EC 3.5.4.2). Catalysed by adenine deaminase: add (PPGU19_008560).
  dAMP <=> Deoxyadenosine. dAMP + H2O <=> Deoxyadenosine + Orthophosphate (R02088, EC 3.1.3.5). Catalysed by 5'/3'-nucleotidase: surE_1.
  AMP <=> Adenine. AMP + Diphosphate <=> Adenine + 5-Phospho-alpha-D-ribose 1-diphosphate (R00190, EC 2.4.2.7). Catalysed by adenine phosphoribosyltransferase: apt.
  Adenosine <=> AMP. ATP + Adenosine <=> ADP + AMP (R00185, EC 2.7.1.20). Catalysed by adenosine kinase: PPGU19_030050.
  Xanthosine 5'-phosphate => Xanthosine. Xanthosine 5'-phosphate + H2O <=> Xanthosine + Orthophosphate (R02719, EC 3.1.3.5). Catalysed by 5'/3'-nucleotidase: surE_1.
  (S)-Allantoin <=> (R)(-)-Allantoin (R03925, EC 5.1.99.3). Catalysed by allantoin racemase: PPGU19_072750.
  (S)-Ureidoglycolate <=> Urea + Glyoxylate. (S)-Ureidoglycolate <=> Glyoxylate + Urea (R00776, EC 4.3.2.3). Catalysed by ureidoglycolate lyase: allA_1 (PPGU19_015560).
  Urea => HCO3- + Ammonia. Urea + 2 H2O <=> HCO3- + 2 Ammonia (R13420, EC 3.5.1.5). Catalysed by urease subunit alpha: ureC (PPGU19_025150); urease subunit beta: ureB (PPGU19_025140); urease subunit gamma: ureA (PPGU19_025130).
  dGMP <=> Deoxyguanosine. dGMP + H2O <=> Deoxyguanosine + Orthophosphate (R01968, EC 3.1.3.5). Catalysed by 5'/3'-nucleotidase: surE_1.
  GTP => Guanosine 3'-diphosphate 5'-triphosphate. ATP + GTP <=> AMP + Guanosine 3'-diphosphate 5'-triphosphate (R00429, EC 2.7.6.5). Catalysed by GTP pyrophosphokinase: relA (PPGU19_011360).
  alpha-D-Ribose 1-phosphate <=> D-Ribose 5-phosphate (R01057, EC 5.4.2.2). Catalysed by phosphomannomutase / phosphoglucomutase: pgm (PPGU19_025530).
  3'-AMP => Adenosine. 3'-AMP + H2O <=> Adenosine + Orthophosphate (R01562, EC 3.1.3.6). Catalysed by 5'/3'-nucleotidase: surE_1.
  Guanosine 3'-phosphate => Guanosine. Guanosine 3'-phosphate + H2O <=> Guanosine + Orthophosphate (R02148, EC 3.1.3.6). Catalysed by 5'/3'-nucleotidase: surE_1.
  Sulfate => Adenylyl sulfate. ATP + Sulfate <=> Diphosphate + Adenylyl sulfate (R00529, EC 2.7.7.4). Catalysed by sulfate adenylyltransferase subunit 2: cysD-1 (PPGU19_024860).

## Modules complete in this genome
  Adenine ribonucleotide biosynthesis, IMP => ADP,ATP (M00049)
  PRPP biosynthesis, ribose-5P => PRPP (M00005)
  Purine degradation, xanthine => urea (M00546)
